Nucleotide excision repair - Rickettsia sp. 2024-CO-Wats
KEGG pathway riz03420
Organism: Rickettsia sp. 2024-CO-Wats (Prokaryotes > Bacteria > Alphaproteobacteria > Rickettsia)
Derived from the reference map by orthology, which does not show that the pathway is active here.
Only part of this genome's gene assignments is listed here.
Class: Genetic Information Processing > Replication and repair

Genes
- uvrB (ACE5D9_06770): excinuclease ABC subunit B [K03702]
